# Propanoate metabolism - Actinomyces sp. oral taxon 897
KEGG pathway acto00640
Organism: Actinomyces sp. oral taxon 897 (Prokaryotes > Bacteria > Actinomycetota > Actinomyces)
Projected from a reference pathway through KEGG orthologs, so not all of it need apply to this organism.
Class: Metabolism > Carbohydrate metabolism

## Reactions
  Propanoyl-CoA => (S)-Methylmalonyl-CoA. ATP + Propanoyl-CoA + HCO3- <=> ADP + Orthophosphate + (S)-Methylmalonyl-CoA (R01859, EC 6.4.1.3). Catalysed by propionyl-CoA carboxylase beta subunit: C3V41_03490; acetyl-CoA/propionyl-CoA/long-chain acyl-CoA carboxylase, biotin carboxylase, biotin carboxyl carrier protein: C3V41_03495.
  Propanoyl phosphate <=> Propanoyl-CoA. Propanoyl-CoA + Orthophosphate <=> Propanoyl phosphate + CoA (R00921, EC 2.3.1.8). Catalysed by phosphate acetyltransferase: C3V41_00165.
  2-Oxobutanoate <=> Propanoyl-CoA. 2-Oxobutanoate + CoA <=> Propanoyl-CoA + Formate (R06987, EC 2.3.1.54). Catalysed by formate C-acetyltransferase: C3V41_03980.
  Propanoate <=> Propanoyl phosphate. ATP + Propanoate <=> ADP + Propanoyl phosphate (R01353, EC 2.7.2.1). Catalysed by acetate kinase: C3V41_00160.
  Acetyl-CoA => Malonyl-CoA. ATP + Acetyl-CoA + HCO3- <=> ADP + Orthophosphate + Malonyl-CoA (R00742, EC 6.4.1.2). Catalysed by acetyl-CoA/propionyl-CoA/long-chain acyl-CoA carboxylase, biotin carboxylase, biotin carboxyl carrier protein: C3V41_03495.
  Succinate <=> Succinyl-CoA. ATP + Succinate + CoA <=> ADP + Orthophosphate + Succinyl-CoA (R00405, EC 6.2.1.5). Catalysed by succinyl-CoA synthetase alpha subunit: C3V41_01380; succinyl-CoA synthetase beta subunit: C3V41_01375.
  2-Hydroxybutanoic acid <=> 2-Oxobutanoate. 2-Hydroxybutanoic acid + NAD+ <=> 2-Oxobutanoate + NADH + H+ (R01000, EC 1.1.1.27). Catalysed by L-lactate dehydrogenase: C3V41_04825.
